AGORA2 Lactobacillus fermentum ATCC 14931: Tryptophan metabolism
Organism: Lactobacillus fermentum ATCC 14931
3 reactions and 2 genes.
Reactions are grouped by the subsystem they have in other AGORA2 strains.

- 2 Acetyl-CoA ⇌ Acetoacetyl-CoA + CoA in the cytoplasm. Acetyl Coenzyme A C-Acetyltransferase (EC 2.3.1.9), encoded by 525325.3.peg.1016 or 525325.3.peg.1016.
- Indole + L-serine → H2O + L-tryptophan in the cytoplasm. tryptophan synthase (indole) (EC 4.2.1.122, 4.2.1.20), no gene assigned.
- 2-Oxoglutarate + L-tryptophan ⇌ L-glutamate + Indolepyruvate in the cytoplasm. tryptophan transaminase (EC 2.6.1.27), encoded by 525325.3.peg.499.

Genes: 525325.3.peg.1016, 525325.3.peg.499